tiso_1.0 (Aluriak/PowerGrASP-1): genome-scale metabolic model of an organism or community that the file does not name
File tiso_1.0.sbml in the GitHub repository Aluriak/PowerGrASP-1.

The model has 1597 reactions, 2012 metabolites and 0 genes. Metabolites by compartment: cell 2012.

Subsystems (reactions, genes):
- Reactions with no subsystem: 1597, 0